Geraniol degradation in Streptococcus agalactiae GB00933
Subsystem of AGORA2 Streptococcus agalactiae GB00933, a genome-scale metabolic model of Streptococcus agalactiae GB00933, version 2.01. It holds 3 reactions and 5 genes.

1. geranial:NAD+ oxidoreductase (GRNLOR)
   H2O + NAD+ + trans-Citral <=> Geranic acid + 2 H+ + NADH  (cytosol)
   Genes: WP_000542446.1 or SAG0364_RS116570

2. 3-hydroxy-5-methylhex-4-enoyl-CoA:NAD+ oxidoreductase (HMHOR)
   3-Hydroxy-5-methylhex-4-enoyl-CoA + NAD+ <=> 5-Methyl-3-oxo-4-hexenoyl-CoA + H+ + NADH  (cytosol)
   Genes: SAG0364_RS117895

3. 3-hydroxy-3-(4-methylpent-3-en-1-yl)glutaryl-CoA acetate-lyase (HMPGCOAAL)
   3-Hydroxy-3-(4-methylpent-3-en-1-yl)glutaryl-CoA <=> 7-Methyl-3-oxo-6-octenoyl-CoA + Acetate  (cytosol)
   Genes: WP_000654093.1 or SAG0364_RS115020

Genes: WP_000542446.1, SAG0364_RS116570, SAG0364_RS117895, WP_000654093.1, SAG0364_RS115020